Path2Models BMID000000140362: Glycine, serine and threonine metabolism
Organism: Rhodococcus sp. (strain RHA1)
42 reactions and 162 genes.
The model assigns no subsystems; reactions are grouped by the KEGG pathway of their KEGG reaction, so a group may be only a fragment of its pathway. Arrows are two-way because the pipeline did not curate directions.

1. Ectoine hydro-lyase, EC 4.2.1.108
   H2O + ectoine zwitterion ⇌ N(4)-acetyl-L-2,4-diaminobutyric acid zwitterion  (intracellular)
   Genes: RHA1_ro01307 or MetaCyc_GJJ1_1306_MONOMER
   KEGG R06979

2. L-2,4-diaminobutyrate acetyltransferase, EC 2.3.1.178
   H(+) + CoA + N(4)-acetyl-L-2,4-diaminobutyric acid zwitterion ⇌ acetyl-CoA(4-) + L-2,4-diazaniumylbutyrate  (intracellular)
   Genes: RHA1_ro01305 or MetaCyc_GJJ1_1304_MONOMER
   KEGG R06978

3. L-2,4-diaminobutyrate:2-oxoglutarate 4-aminotransferase, EC 2.6.1.-, 2.6.1.76
   2-oxoglutarate + L-2,4-diazaniumylbutyrate ⇌ L-aspartate 4-semialdehyde + L-glutamate  (intracellular)
   Genes: RHA1_ro01306 or MetaCyc_GJJ1_1305_MONOMER
   KEGG R06977

4. L-Aspartate-4-semialdehyde:NADP+ oxidoreductase (phosphorylating), EC 1.2.1.11
   H(+) + 4-phosphonato-L-aspartic acid(2-) + NADPH ⇌ L-aspartate 4-semialdehyde + NADP(+) + phosphate  (intracellular)
   Genes: RHA1_ro04292 or MetaCyc_GJJ1_4289_MONOMER
   KEGG R02291

5. L-Homoserine:NAD+ oxidoreductase, EC 1.1.1.3
   H(+) + NADH(2-) + L-aspartate 4-semialdehyde ⇌ L-homoserine zwitterion + NAD(+)  (intracellular)
   Genes: RHA1_ro01488
   KEGG R01773

6. ATP:L-homoserine O-phosphotransferase, EC 2.7.1.39
   H(+) + O-phosphonato-L-homoserine(2-) + ADP ⇌ ATP + L-homoserine zwitterion  (intracellular)
   Genes: RHA1_ro01486 or MetaCyc_GJJ1_1485_MONOMER
   KEGG R01771

7. L-homoserine:NADP+ oxidoreductase, EC 1.1.1.3
   H(+) + L-aspartate 4-semialdehyde + NADPH ⇌ L-homoserine zwitterion + NADP(+)  (intracellular)
   Genes: RHA1_ro01488 or MetaCyc_GJJ1_1487_MONOMER
   KEGG R01775

8. p-Cumic alcohol:NADP+ oxidoreductase, EC 1.2.1.8
   H2O + betaine aldehyde + NADP(+) ⇌ 2 H(+) + betaine + NADPH  (intracellular)
   Genes: RHA1_ro00373 or RHA1_ro00383 or RHA1_ro01771 or RHA1_ro01807 or RHA1_ro01879 or RHA1_ro02831 or RHA1_ro03079 or RHA1_ro05182 or RHA1_ro05290 or RHA1_ro08207
   KEGG R02566

9. p-cumic alcohol:NAD+ oxidoreductase, EC 1.2.1.3, 1.2.1.8
   H2O + betaine aldehyde + NAD(+) ⇌ 2 H(+) + NADH(2-) + betaine  (intracellular)
   Genes: RHA1_ro00373 or RHA1_ro00383 or RHA1_ro01771 or RHA1_ro01807 or RHA1_ro01879 or RHA1_ro02831 or RHA1_ro03079 or RHA1_ro05182 or RHA1_ro05290 or RHA1_ro08207 or MetaCyc_GJJ1_7486_MONOMER or MetaCyc_GJJ1_373_MONOMER or MetaCyc_GJJ1_383_MONOMER or MetaCyc_GJJ1_1770_MONOMER or MetaCyc_GJJ1_1806_MONOMER or MetaCyc_GJJ1_1877_MONOMER or MetaCyc_GJJ1_3076_MONOMER or MetaCyc_GJJ1_5179_MONOMER or MetaCyc_GJJ1_5287_MONOMER
   KEGG R02565

10. Trimethylaminoacetate:L-homosysteine S-methyltransferase, EC 2.1.1.5
   homocysteine zwitterion + betaine ⇌ N,N-dimethylglycine zwitterion + L-methionine zwitterion  (intracellular)
   Genes: RHA1_ro00859 or RHA1_ro02120 or RHA1_ro04928
   KEGG R02821

11. 3-Phospho-D-glycerate:NAD+ 2-oxidoreductase, EC 1.1.1.95
   H(+) + NADH(2-) + 3-phospho-hydroxypyruvate ⇌ 3-phospho-D-glycerate + NAD(+)  (intracellular)
   Genes: RHA1_ro02903 or RHA1_ro03298 or RHA1_ro04630 or RHA1_ro06489 or RHA1_ro08844 or RHA1_ro08891 or MetaCyc_GJJ1_1307_MONOMER or MetaCyc_GJJ1_2788_MONOMER or MetaCyc_GJJ1_3924_MONOMER or MetaCyc_GJJ1_4137_MONOMER or MetaCyc_GJJ1_4573_MONOMER or MetaCyc_GJJ1_4809_MONOMER or MetaCyc_GJJ1_8123_MONOMER or MetaCyc_GJJ1_8170_MONOMER or MetaCyc_GJJ1_2901_MONOMER or MetaCyc_GJJ1_3295_MONOMER or MetaCyc_GJJ1_4627_MONOMER or MetaCyc_GJJ1_6486_MONOMER
   KEGG R01513

12. 2-Phospho-D-glycerate 2,3-phosphomutase, EC 5.4.2.1, 5.4.2.4
   3-phospho-D-glycerate ⇌ 2-phospho-D-glycerate  (intracellular)
   Genes: RHA1_ro01181 or RHA1_ro01295 or RHA1_ro02070 or RHA1_ro03730 or RHA1_ro04034 or RHA1_ro06349 or MetaCyc_GJJ1_879_MONOMER or MetaCyc_GJJ1_4031_MONOMER or MetaCyc_GJJ1_6346_MONOMER or MetaCyc_GJJ1_1294_MONOMER or MetaCyc_GJJ1_2068_MONOMER
   KEGG R01518

13. ATP:(R)-glycerate 2-phosphotransferase, EC 2.7.1.165, 2.7.1.31
   H(+) + 2-phospho-D-glycerate + ADP ⇌ D-glycerate + ATP  (intracellular)
   Genes: MetaCyc_GJJ1_2571_MONOMER
   KEGG R08572

14. ATP:(R)-glycerate 3-phosphotransferase, EC 2.7.1.31
   H(+) + 3-phospho-D-glycerate + ADP ⇌ D-glycerate + ATP  (intracellular)
   Genes: RHA1_ro01141 or RHA1_ro02573 or RHA1_ro03229 or RHA1_ro04801 or RHA1_ro04922 or MetaCyc_GJJ1_1140_MONOMER or MetaCyc_GJJ1_2571_MONOMER or MetaCyc_GJJ1_3226_MONOMER or MetaCyc_GJJ1_4798_MONOMER or MetaCyc_GJJ1_4919_MONOMER
   KEGG R01514

15. D-Glycerate:NAD+ 2-oxidoreductase, EC 1.1.1.26, 1.1.1.29, 1.1.1.79, 1.1.1.81
   H(+) + NADH(2-) + 3-hydroxypyruvate ⇌ D-glycerate + NAD(+)  (intracellular)
   Genes: RHA1_ro04923 or MetaCyc_GJJ1_3932_MONOMER
   KEGG R01388

16. D-Glycerate:NADP+ 2-oxidoreductase, EC 1.1.1.79, 1.1.1.81, 1.1.1.92
   H(+) + 3-hydroxypyruvate + NADPH ⇌ D-glycerate + NADP(+)  (intracellular)
   Genes: RHA1_ro04923
   KEGG R01392

17. R08558, EC 1.1.1.-, 1.1.1.1
   H(+) + betaine aldehyde + NADPH ⇌ NADP(+) + choline  (intracellular)
   Genes: RHA1_ro01725 or RHA1_ro01805 or RHA1_ro01877 or RHA1_ro06079
   KEGG R08558

18. choline:acceptor 1-oxidoreductase, EC 1.1.99.1
   choline + an oxidized electron acceptor ⇌ AH2 + betaine aldehyde  (intracellular)
   Genes: RHA1_ro01725 or RHA1_ro01805 or RHA1_ro01877 or RHA1_ro06079 or MetaCyc_GJJ1_4552_MONOMER or MetaCyc_GJJ1_1724_MONOMER or MetaCyc_GJJ1_1804_MONOMER or MetaCyc_GJJ1_1875_MONOMER or MetaCyc_GJJ1_6076_MONOMER
   KEGG R01025

19. R08557, EC 1.1.1.-, 1.1.1.1, 1.1.99.1
   H(+) + NADH(2-) + betaine aldehyde ⇌ NAD(+) + choline  (intracellular)
   Genes: RHA1_ro01725 or RHA1_ro01805 or RHA1_ro01877 or RHA1_ro06079 or MetaCyc_GJJ1_4552_MONOMER
   KEGG R08557

20. dihydrolipoylprotein:NAD+ oxidoreductase, EC 1.8.1.4
   H(+) + NADH(2-) + lipoylprotein ⇌ dihydrolipoylprotein + NAD(+)  (intracellular)
   Genes: RHA1_ro02140 or RHA1_ro02927 or RHA1_ro03318 or RHA1_ro03377 or RHA1_ro05562 or RHA1_ro06262 or RHA1_ro11024
   KEGG R03815

21. S-aminomethyldihydrolipoylprotein:(6S)-tetrahydrofolate aminomethyltransferase (ammonia-forming), EC 2.1.2.10
   NH4(+) + dihydrolipoylprotein + (6R)-5,10-methylenetetrahydrofolate ⇌ (6S)-5,6,7,8-tetrahydrofolate + S(8)-aminomethyldihydrolipoylprotein  (intracellular)
   Genes: RHA1_ro01148 or RHA1_ro02931 or RHA1_ro01820 or RHA1_ro02933 or RHA1_ro05335 or RHA1_ro05859
   KEGG R04125

22. glycine:lipoylprotein oxidoreductase (decarboxylating and acceptor-aminomethylating), EC 1.4.4.2
   CO(2) + S(8)-aminomethyldihydrolipoylprotein ⇌ glycine + lipoylprotein  (intracellular)
   Genes: RHA1_ro00902 or RHA1_ro02930 or RHA1_ro08466 or RHA1_ro08467
   KEGG R03425

23. sarcosine:oxygen oxidoreductase (demethylating), EC 1.5.3.1
   H2O + sarcosine + dioxygen ⇌ hydrogen peroxide + glycine + formaldehyde  (intracellular)
   Genes: RHA1_ro00338 or RHA1_ro01821 or RHA1_ro01822 or RHA1_ro01823 or RHA1_ro01824 or RHA1_ro03302 or MetaCyc_GJJ1_338_MONOMER or MetaCyc_GJJ1_1820_MONOMER or MetaCyc_GJJ1_2819_MONOMER or MetaCyc_GJJ1_1819_MONOMER or MetaCyc_GJJ1_1821_MONOMER or MetaCyc_GJJ1_1822_MONOMER or MetaCyc_GJJ1_3299_MONOMER
   KEGG R00610

24. sarcosine:electron-transfer flavoprotein oxidoreductase (demethylating), EC 1.5.8.3
   H2O + Electron-transferring flavoprotein + sarcosine ⇌ a reduced electron-transfer flavoprotein + glycine + formaldehyde  (intracellular)
   Genes: RHA1_ro00338 or RHA1_ro01821 or RHA1_ro01822 or RHA1_ro01823 or RHA1_ro01824 or RHA1_ro03302
   KEGG R00611

25. 5,10-Methylenetetrahydrofolate:glycine hydroxymethyltransferase, EC 2.1.2.1
   (6R)-5,10-methylenetetrahydrofolate + H2O + glycine ⇌ L-serine + (6S)-5,6,7,8-tetrahydrofolate  (intracellular)
   Genes: RHA1_ro01820 or RHA1_ro02933 or RHA1_ro05335 or RHA1_ro05859 or RHA1_ro01148 or RHA1_ro02931 or MetaCyc_GJJ1_1818_MONOMER or MetaCyc_GJJ1_2931_MONOMER or MetaCyc_GJJ1_5332_MONOMER or MetaCyc_GJJ1_5856_MONOMER
   KEGG R00945

26. L-serine hydro-lyase (adding homocysteine; L-cystathionine-forming), EC 4.2.1.22
   H2O + L-cystathionine dizwitterion ⇌ homocysteine zwitterion + L-serine  (intracellular)
   Genes: RHA1_ro05843 or MetaCyc_GJJ1_594_MONOMER or MetaCyc_GJJ1_5840_MONOMER
   KEGG R01290

27. O-phospho-L-serine phosphohydrolase, EC 3.1.3.2, 3.1.3.26, 3.1.3.3, 3.1.3.8
   H2O + O-phospho-L-serine ⇌ L-serine + phosphate  (intracellular)
   Genes: RHA1_ro06447 or MetaCyc_GJJ1_2054_MONOMER or MetaCyc_GJJ1_6444_MONOMER
   KEGG R00582

28. L-serine ammonia-lyase, EC 4.2.1.13, 4.3.1.15, 4.3.1.17, 4.3.1.19
   NH4(+) + pyruvate ⇌ L-serine  (intracellular)
   Genes: RHA1_ro01828 or RHA1_ro02934 or RHA1_ro05336 or RHA1_ro01065 or RHA1_ro01945 or RHA1_ro05846 or MetaCyc_GJJ1_1826_MONOMER or MetaCyc_GJJ1_2932_MONOMER or MetaCyc_GJJ1_5333_MONOMER
   KEGG R00220

29. CDP-diacylglycerol:L-serine 3-phosphatidyltransferase, EC 2.7.8.8
   H(+) + CMP + 3-sn-phosphatidyl-L-serine ⇌ a CDP-diacylglycerol + L-serine  (intracellular)
   Genes: RHA1_ro02160 or MetaCyc_GJJ1_2158_MONOMER
   KEGG R01800

30. L-serine hydro-lyase [adding 1-C-(indol-3-yl)glycerol 3-phosphate; L-tryptophan and glyceraldehyde-3-phosphate-forming], EC 4.2.1.20
   H2O + D-glyceraldehyde 3-phosphate + L-tryptophan zwitterion ⇌ L-serine + (1S,2R)-1-C-(indol-3-yl)glycerol 3-phosphate(2-)  (intracellular)
   Genes: RHA1_ro01012 or RHA1_ro01013 or RHA1_ro04524 or MetaCyc_GJJ1_1011_MONOMER or MetaCyc_GJJ1_1012_MONOMER or MetaCyc_GJJ1_4521_MONOMER
   KEGG R02722

31. L-serine hydro-lyase (adding hydrogen sulfide, L-cysteine-forming), EC 4.2.1.22, 4.4.1.1
   H2O + L-cysteine zwitterion ⇌ H(+) + L-serine + hydrogen sulfide  (intracellular)
   Genes: RHA1_ro05843
   KEGG R00891

32. L-Serine:glyoxylate aminotransferase, EC 2.6.1.45
   L-serine + glyoxylate ⇌ glycine + 3-hydroxypyruvate  (intracellular)
   Genes: RHA1_ro01820 or RHA1_ro02933 or RHA1_ro05335 or RHA1_ro05859
   KEGG R00588

33. Acetyl-CoA:glycine C-acetyltransferase, EC 2.3.1.29, 2.3.1.37
   H(+) + CoA + L-2-amino-3-oxobutanoate ⇌ acetyl-CoA(4-) + glycine  (intracellular)
   Genes: MetaCyc_GJJ1_1053_MONOMER
   KEGG R00371

34. L-threonine:NAD+ oxidoreductase, EC 1.1.1.103
   2 H(+) + NADH(2-) + L-2-amino-3-oxobutanoate ⇌ L-threonine zwitterion + NAD(+)  (intracellular)
   Genes: MetaCyc_GJJ1_447_MONOMER
   KEGG R01465

35. L-threonine ammonia-lyase (2-oxobutanoate-forming), EC 4.3.1.19
   NH4(+) + 2-oxobutanoate ⇌ L-threonine zwitterion  (intracellular)
   Genes: RHA1_ro01065 or RHA1_ro01945 or RHA1_ro05846 or MetaCyc_GJJ1_1064_MONOMER or MetaCyc_GJJ1_1943_MONOMER or MetaCyc_GJJ1_5843_MONOMER
   KEGG R00996

36. O-phospho-L-homoserine phosphate-lyase (adding water;L-threonine-forming), EC 4.2.3.1, 4.2.99.2
   O-phosphonato-L-homoserine(2-) + H2O ⇌ L-threonine zwitterion + phosphate  (intracellular)
   Genes: RHA1_ro01487 or MetaCyc_GJJ1_1486_MONOMER
   KEGG R01466

37. 3-Phosphoserine:2-oxoglutarate aminotransferase, EC 2.6.1.52
   2-oxoglutarate + O-phospho-L-serine ⇌ 3-phospho-hydroxypyruvate + L-glutamate  (intracellular)
   Genes: RHA1_ro04992 or MetaCyc_GJJ1_4989_MONOMER
   KEGG R04173

38. L-cystathionine cysteine-lyase (deaminating; 2-oxobutanoate-forming), EC 4.4.1.1
   H2O + L-cystathionine dizwitterion ⇌ NH4(+) + 2-oxobutanoate + L-cysteine zwitterion  (intracellular)
   Genes: RHA1_ro06506 or MetaCyc_GJJ1_6503_MONOMER
   KEGG R01001

39. aminoacetone:oxygen oxidoreductase(deaminating), EC 1.4.3.21, 1.4.3.4
   NH4(+) + hydrogen peroxide + methylglyoxal ⇌ ammonioacetone + H2O + dioxygen  (intracellular)
   Genes: RHA1_ro01769 or RHA1_ro05707 or RHA1_ro02608 or RHA1_ro02834 or RHA1_ro05597 or RHA1_ro08476
   KEGG R02529

40. R08050, EC 1.14.11.-
   2-oxoglutarate + ectoine zwitterion + dioxygen ⇌ 5-hydroxyectoine + CO(2) + succinate(2-)  (intracellular)
   Genes: RHA1_ro04580 or RHA1_ro04934
   KEGG R08050

41. ATP:L-aspartate 4-phosphotransferase, EC 2.7.2.4
   ATP + L-aspartate(1-) ⇌ 4-phosphonato-L-aspartic acid(2-) + ADP  (intracellular)
   Genes: RHA1_ro04291 or MetaCyc_GJJ1_4288_MONOMER
   KEGG R00480

42. Creatine amidinohydrolase, EC 3.5.3.3
   H2O + creatine zwitterion ⇌ urea + sarcosine  (intracellular)
   KEGG R01566